One subsystem of C_scindens_ATCC35704 (cumbof/muODE), a genome-scale metabolic model of an organism or community that the file does not name: 8 reactions and 5 genes.

1. L-Aspartate:2-oxoglutarate aminotransferase, EC 2.6.1.1, 2.6.1.57, 2.6.1.27
   2-Oxoglutarate + L-Aspartate <-> L-Glutamate + Oxaloacetate  (cytosol)
   Genes: CP036170_1_2273 or CP036170_1_3108 or CP036170_1_359 or CP036170_1_887
   KEGG R00355; MetaNetX MNXR96079

2. L-Phenylalanine:2-oxoglutarate aminotransferase, EC 2.6.1.1, 2.6.1.57, 2.6.1.27
   2-Oxoglutarate + L-Phenylalanine <-> L-Glutamate + Phenylpyruvate  (cytosol)
   Genes: CP036170_1_2273 or CP036170_1_3108 or CP036170_1_359 or CP036170_1_887
   MetaNetX MNXR102631

3. L-Tyrosine:2-oxoglutarate aminotransferase, EC 2.6.1.1, 2.6.1.57, 2.6.1.27
   2-Oxoglutarate + L-Tyrosine <-> L-Glutamate + p-hydroxyphenylpyruvate  (cytosol)
   Genes: CP036170_1_2273 or CP036170_1_3108 or CP036170_1_359 or CP036170_1_887
   KEGG R00734; MetaNetX MNXR105000

4. L-Cysteine:2-oxoglutarate aminotransferase, EC 2.6.1.1, 2.6.1.57, 2.6.1.27
   2-Oxoglutarate + L-Cysteine <-> L-Glutamate + Mercaptopyruvate  (cytosol)
   Genes: CP036170_1_2273 or CP036170_1_3108 or CP036170_1_359 or CP036170_1_887
   KEGG R00895, R00896; MetaNetX MNXR96990

5. L-Cysteate:2-oxoglutarate aminotransferase, EC 2.6.1.1, 2.6.1.57, 2.6.1.27
   2-Oxoglutarate + L-Cysteate <-> L-Glutamate + 3-Sulfopyruvate  (cytosol)
   Genes: CP036170_1_2273 or CP036170_1_3108 or CP036170_1_359 or CP036170_1_887
   KEGG R02433; MetaNetX MNXR95161

6. 3-Sulfino-L-alanine:2-oxoglutarate aminotransferase, EC 2.6.1.1, 2.6.1.57, 2.6.1.27
   2-Oxoglutarate + 3-Sulfinoalanine <-> L-Glutamate + 3-Sulfinopyruvate  (cytosol)
   Genes: CP036170_1_2273 or CP036170_1_3108 or CP036170_1_359 or CP036170_1_887
   KEGG R02619; MetaNetX MNXR107620

7. L-erythro-4-Hydroxyglutamate:2-oxoglutarate aminotransferase, EC 2.6.1.1, 2.6.1.57, 2.6.1.27
   2-Oxoglutarate + (2S,4R)-2-amino-4-hydroxypentanedioate <-> L-Glutamate + (2R)-2-hydroxy-4-oxopentanedioate  (cytosol)
   Genes: CP036170_1_2273 or CP036170_1_3108 or CP036170_1_359 or CP036170_1_887

8. L-Aspartate ammonia-lyase, EC 3.5.1.38, 3.5.1.2
   L-Aspartate -> NH3 + Fumarate  (cytosol)
   Genes: CP036170_1_2125
   KEGG R00490; MetaNetX MNXR96099

Subsystem: L-glutamate degradation II